Terpenoid backbone biosynthesis in an organism or community that the file does not name
Subsystem of AAA278O22 (celawson87/reverseEcology), a genome-scale metabolic model of an organism or community that the file does not name. It holds 6 reactions and 5 genes.
The model file names no subsystems; reactions are grouped by the subsystem or pathway that their identifiers have in BiGG, VMH, KEGG or MetaCyc, so a group may be only a fragment of its pathway.

1. ATP: 4-(Cytidine 5'-diphospho)-2-C-methyl-D-erythritol, EC 2.7.1.148
   ATP + 4--cytidine5-diphospho-2-C-methyl-D-erythritol <=> ADP + 2-phospho-4--cytidine5-diphospho-2-C-methyl-D-erythritol  (cytosol)
   Genes: AAA278O22_CDS_1067

2. 2-Phospho-4-(cytidine 5'-diphospho)-2-C-methyl-D-erythritol, EC 4.6.1.12
   2-phospho-4--cytidine5-diphospho-2-C-methyl-D-erythritol <=> CMP + 2-C-methyl-D-erythritol2-4-cyclodiphosphate  (cytosol)
   Genes: AAA278O22_CDS_534

3. di-trans,poly-cis-Decaprenyl-diphosphate:isopentenyl-diphosphate, EC 2.5.1.31
   7 Isopentenyldiphosphate + trans,trans,cis-Geranylgeranyl diphosphate => 7 PPi + Bactoprenyl diphosphate  (cytosol)
   Genes: AAA278O22_CDS_4

4. 1-Deoxy-D-xylulose-5-phosphate isomeroreductase, EC 1.1.1.267
   NADP + 2-C-methyl-D-erythritol4-phosphate <=> NADPH + H+ + 1-deoxy-D-xylulose5-phosphate  (cytosol)
   Genes: AAA278O22_CDS_369

5. Dimethylallyl-diphosphate:isopentenyl-diphosphate, EC 2.5.1.1
   Isopentenyldiphosphate + DMAPP => PPi + Geranyldiphosphate  (cytosol)
   Genes: unknown gene and AAA278O22_CDS_786 and unknown genes

6. Geranyl-diphosphate:isopentenyl-diphosphate geranyltrans-transferase, EC 2.5.1.10
   Isopentenyldiphosphate + Geranyldiphosphate => PPi + Farnesyldiphosphate  (cytosol)
   Genes: unknown gene and AAA278O22_CDS_786 and unknown genes

Genes: AAA278O22_CDS_534, AAA278O22_CDS_1067, AAA278O22_CDS_4, AAA278O22_CDS_369, AAA278O22_CDS_786